# Taurine and hypotaurine metabolism - Staphylococcus lugdunensis N920143
KEGG pathway sln00430
Organism: Staphylococcus lugdunensis N920143 (Prokaryotes > Bacteria > Bacilli > Staphylococcus)
Genes are placed on KEGG's reference pathway by orthology. The organism may not use every step.
Class: Metabolism > Metabolism of other amino acids

Phosphate acetyltransferase-acetate kinase pathway, acetyl-CoA => acetate (module M00579, complete in this genome):
(1) Acetyl-CoA <=> Acetyl phosphate. Acetyl-CoA + Orthophosphate <=> CoA + Acetyl phosphate (R00230, EC 2.3.1.8). Catalysed by phosphate acetyltransferase: pta (SLUG_22130).
(2) Acetyl phosphate <=> Acetate. ATP + Acetate <=> ADP + Acetyl phosphate (R00315, EC 2.7.2.1). Catalysed by acetate kinase: ackA (SLUG_12170).

Further reactions:
  L-Glutamate => 2-Oxoglutarate. L-Glutamate + NAD+ + H2O <=> 2-Oxoglutarate + Ammonia + NADH + H+ (R00243, EC 1.4.1.2). Catalysed by glutamate dehydrogenase: SLUG_18950.
  Taurine => 5-L-Glutamyl-taurine. (5-L-Glutamyl)-peptide + Taurine <=> Peptide + 5-L-Glutamyl-taurine (R01687, EC 2.3.2.2). Catalysed by gamma-glutamyltranspeptidase / glutathione hydrolase: SLUG_04630.
  L-Alanine <=> Pyruvate. L-Alanine + NAD+ + H2O <=> Pyruvate + Ammonia + NADH + H+ (R00396, EC 1.4.1.1). Catalysed by alanine dehydrogenase: ald1 (SLUG_12190), ald2 (SLUG_22480).

Modules complete in this genome:
  Phosphate acetyltransferase-acetate kinase pathway, acetyl-CoA => acetate (M00579)
